phaeogem Phytophthora infestans: chitin biosynthesis
Organism: Phytophthora infestans
3 reactions and 18 genes.

reaction | equation | compartment | EC | gene rule | PMID
PGLUCISOM-RXN: beta-D-Glucose 6-phosphate ketol-isomerase | α-D-glucose 6-phosphate <-> β-D-fructofuranose 6-phosphate | cytosol | - | (PITG_16459T0) or (PITG_01862T0) | -
PHOSPHOGLUCMUT-RXN: alpha-D-Glucose 1-phosphate 1,6-phosphomutase | α-D-glucopyranose 1-phosphate <-> D-glucopyranose 6-phosphate | cytosol | - | (PITG_19174T0) or (PITG_18414T0) or (PITG_10254T0 and PITG_10245T0 and PITG_10249T0 and PITG_10250T0) or (PITG_11767T0) or (PITG_11097T0) or (PITG_02074T0) | -
CHITIN-SYNTHASE-RXN: UDP-N-acetyl-D-glucosamine:chitin | UDP-N-acetyl-α-D-glucosamine + chitin -> UDP + chitin | cytosol | - | (PITG_02050T0) or (PITG_21660T0 and PITG_06808T0 and PITG_06820T0) or (PITG_21660T0 and PITG_06808T0 and PITG_17813T0 and PITG_06820T0) or (PITG_06450T0) or (PITG_01109T0) | -